Metabolic pathways - Mycolicibacterium smegmatis MC2 155 (part 3 of 10)
KEGG pathway msb01100
Organism: Mycolicibacterium smegmatis MC2 155 (Prokaryotes > Bacteria > Actinomycetota > Mycolicibacterium)
Projected from a reference pathway through KEGG orthologs, so not all of it need apply to this organism.

## UDP-MurNAc biosynthesis, Fru-6P => UDP-MurNAc (module M00995, complete in this genome)
(3) alpha-D-Glucosamine 1-phosphate <=> N-Acetyl-alpha-D-glucosamine 1-phosphate. Acetyl-CoA + alpha-D-Glucosamine 1-phosphate <=> CoA + N-Acetyl-alpha-D-glucosamine 1-phosphate (R05332, EC 2.3.1.157). Catalysed by bifunctional UDP-N-acetylglucosamine pyrophosphorylase / glucosamine-1-phosphate N-acetyltransferase: glmU (LJ00_26815).
(4) N-Acetyl-alpha-D-glucosamine 1-phosphate <=> UDP-N-acetyl-alpha-D-glucosamine. UTP + N-Acetyl-alpha-D-glucosamine 1-phosphate <=> Diphosphate + UDP-N-acetyl-alpha-D-glucosamine (R00416, EC 2.7.7.23). Catalysed by bifunctional UDP-N-acetylglucosamine pyrophosphorylase / glucosamine-1-phosphate N-acetyltransferase: glmU.
(5) UDP-N-acetyl-alpha-D-glucosamine <=> UDP-N-acetyl-3-(1-carboxyvinyl)-D-glucosamine. Phosphoenolpyruvate + UDP-N-acetyl-alpha-D-glucosamine <=> UDP-N-acetyl-3-(1-carboxyvinyl)-D-glucosamine + Orthophosphate (R00660, EC 2.5.1.7). Catalysed by UDP-N-acetylglucosamine 1-carboxyvinyltransferase: LJ00_24390.
(6) UDP-N-acetyl-3-(1-carboxyvinyl)-D-glucosamine <=> UDP-N-acetylmuramate. UDP-N-acetylmuramate + NAD+ <=> UDP-N-acetyl-3-(1-carboxyvinyl)-D-glucosamine + NADH + H+ (R03191, EC 1.3.1.98). Catalysed by UDP-N-acetylmuramate dehydrogenase: murB (LJ00_04610). Alternatively: UDP-N-acetylmuramate + NADP+ <=> UDP-N-acetyl-3-(1-carboxyvinyl)-D-glucosamine + NADPH + H+ (R03192, EC 1.3.1.98). Catalysed by UDP-N-acetylmuramate dehydrogenase: murB.

## Methylcitrate cycle (module M00982, complete in this genome)
(1) Oxaloacetate + Propanoyl-CoA <=> 2-Methylcitrate. 2-Methylcitrate + CoA <=> Propanoyl-CoA + Oxaloacetate + H2O (R00931, EC 2.3.3.5). Catalysed by 2-methylcitrate synthase: LJ00_32850.
(2) 2-Methylcitrate <=> 2-Methyl-trans-aconitate. Reaction R11263. No gene is listed for this step.
(3) 2-Methyl-trans-aconitate <=> (Z)-But-2-ene-1,2,3-tricarboxylate. Reaction R11264. No gene is listed for this step.
Alternative to steps 2-3: 2-Methylcitrate <=> (Z)-But-2-ene-1,2,3-tricarboxylate. 2-Methylcitrate <=> (Z)-But-2-ene-1,2,3-tricarboxylate + H2O (R04424, EC 4.2.1.79). Catalysed by 2-methylcitrate dehydratase: LJ00_32840.
(4) (Z)-But-2-ene-1,2,3-tricarboxylate <=> (2S,3R)-3-Hydroxybutane-1,2,3-tricarboxylate. (2S,3R)-3-Hydroxybutane-1,2,3-tricarboxylate <=> (Z)-But-2-ene-1,2,3-tricarboxylate + H2O (R04425, EC 4.2.1.99). Catalysed by aconitate hydratase A / 2-methylisocitrate dehydratase: LJ00_05535, acnA.
(5) (2S,3R)-3-Hydroxybutane-1,2,3-tricarboxylate <=> Succinate. (2S,3R)-3-Hydroxybutane-1,2,3-tricarboxylate <=> Pyruvate + Succinate (R00409, EC 4.1.3.30). Catalysed by isocitrate/methylisocitrate lyase: LJ00_04525, LJ00_18415; methylisocitrate lyase: LJ00_32845.
(6) Succinate <=> Fumarate. Reaction R02164 (sdhA, LJ00_08345, LJ00_08455, LJ00_02075, LJ00_08340, LJ00_08355, LJ00_08350), as in step 8 of module M00009.
(7) Fumarate <=> (S)-Malate. Reaction R01082 (LJ00_14855, aspA), as in step 9 of module M00009.
(8) (S)-Malate <=> Oxaloacetate. Reaction R00361 (LJ00_13005), as in step 10 of module M00009.

## Ornithine biosynthesis, glutamate => ornithine (module M00028, complete in this genome)
(1) L-Glutamate <=> N-Acetyl-L-glutamate. Acetyl-CoA + L-Glutamate <=> CoA + N-Acetyl-L-glutamate (R00259, EC 2.3.1.1). Catalysed by amino-acid N-acetyltransferase: LJ00_13385; glutamate N-acetyltransferase / amino-acid N-acetyltransferase: LJ00_18755; N-acetylglutamate synthase: LJ00_04135.
(2) N-Acetyl-L-glutamate <=> N-Acetyl-L-glutamate 5-phosphate. ATP + N-Acetyl-L-glutamate <=> ADP + N-Acetyl-L-glutamate 5-phosphate (R02649, EC 2.7.2.8). Catalysed by acetylglutamate kinase: LJ00_18750.
(3) N-Acetyl-L-glutamate 5-phosphate <=> N-Acetyl-L-glutamate 5-semialdehyde. N-Acetyl-L-glutamate 5-semialdehyde + Orthophosphate + NADP+ <=> N-Acetyl-L-glutamate 5-phosphate + NADPH + H+ (R03443, EC 1.2.1.38). Catalysed by N-acetyl-gamma-glutamyl-phosphate reductase: LJ00_18760.
(4) N-Acetyl-L-glutamate 5-semialdehyde <=> N-Acetylornithine. N-Acetylornithine + 2-Oxoglutarate <=> N-Acetyl-L-glutamate 5-semialdehyde + L-Glutamate (R02283, EC 2.6.1.11). Catalysed by acetylornithine/N-succinyldiaminopimelate aminotransferase: LJ00_18745.
(5) N-Acetylornithine <=> L-Ornithine. N-Acetylornithine + H2O <=> Acetate + L-Ornithine (R00669, EC 3.5.1.16). Catalysed by acetylornithine deacetylase: LJ00_12405, LJ00_16905. Alternatively: N-Acetylornithine + L-Glutamate <=> L-Ornithine + N-Acetyl-L-glutamate (R02282, EC 2.3.1.35). Catalysed by glutamate N-acetyltransferase / amino-acid N-acetyltransferase: LJ00_18755.

## Threonine biosynthesis, aspartate => homoserine => threonine (module M00018, complete in this genome)
(1) L-Aspartate <=> 4-Phospho-L-aspartate. Reaction R00480 (LJ00_30940), as in step 1 of module M00016.
(2) 4-Phospho-L-aspartate <=> L-Aspartate 4-semialdehyde. Reaction R02291 (LJ00_30935), as in step 2 of module M00016.
(3) L-Aspartate 4-semialdehyde <=> L-Homoserine. L-Homoserine + NAD+ <=> L-Aspartate 4-semialdehyde + NADH + H+ (R01773, EC 1.1.1.3). Catalysed by homoserine dehydrogenase: LJ00_24510. Alternatively: L-Homoserine + NADP+ <=> L-Aspartate 4-semialdehyde + NADPH + H+ (R01775, EC 1.1.1.3). Catalysed by homoserine dehydrogenase: LJ00_24510.
(4) L-Homoserine <=> O-Phospho-L-homoserine. ATP + L-Homoserine <=> ADP + O-Phospho-L-homoserine (R01771, EC 2.7.1.39). Catalysed by homoserine kinase: LJ00_24500.
(5) O-Phospho-L-homoserine <=> L-Threonine. O-Phospho-L-homoserine + H2O <=> L-Threonine + Orthophosphate (R01466, EC 4.2.3.1). Catalysed by threonine synthase: LJ00_24505.

## Lycopene biosynthesis, geranylgeranyl-PP => lycopene (module M00097, complete in this genome)
(1) Geranylgeranyl diphosphate <=> Prephytoene diphosphate. 2 Geranylgeranyl diphosphate <=> Diphosphate + Prephytoene diphosphate (R02065, EC 2.5.1.32). Catalysed by 15-cis-phytoene synthase: LJ00_11665.
(2) Prephytoene diphosphate <=> 15-cis-Phytoene. Prephytoene diphosphate <=> Diphosphate + 15-cis-Phytoene (R04218, EC 2.5.1.32). Catalysed by 15-cis-phytoene synthase: LJ00_11665.
(3) 15-cis-Phytoene <=> 15,9'-dicis-Phytofluene. Reaction R09653. No gene is listed for this step.
(4) 15,9'-dicis-Phytofluene <=> 9,15,9'-tricis-zeta-Carotene. Reaction R09654. No gene is listed for this step.
(5) 9,15,9'-tricis-zeta-Carotene <=> 9,9'-dicis-zeta-Carotene. Reaction R09655. No gene is listed for this step.
(6) 9,9'-dicis-zeta-Carotene <=> 7,9,9'-tricis-Neurosporene. Reaction R09656. No gene is listed for this step.
(7) 7,9,9'-tricis-Neurosporene <=> 7,9,7',9'-tetracis-Lycopene. Reaction R09658. No gene is listed for this step.
(8) 7,9,7',9'-tetracis-Lycopene <=> Lycopene. Reaction R07512. No gene is listed for this step.
(9) From the product of step 2: 15-cis-Phytoene <=> all-trans-Phytofluene. 15-cis-Phytoene + Acceptor <=> all-trans-Phytofluene + Reduced acceptor (R09692, EC 1.3.99.28, 1.3.99.29, 1.3.99.31). Catalysed by phytoene desaturase: LJ00_11670.
(10) all-trans-Phytofluene <=> all-trans-zeta-Carotene. all-trans-Phytofluene + Acceptor <=> all-trans-zeta-Carotene + Reduced acceptor (R04787, EC 1.3.99.28, 1.3.99.29, 1.3.99.31). Catalysed by phytoene desaturase: LJ00_11670.
(11) all-trans-zeta-Carotene <=> all-trans-Neurosporene. all-trans-zeta-Carotene + Reduced acceptor + Oxygen <=> all-trans-Neurosporene + 2 H2O + Acceptor (R04798, EC 1.3.99.26, 1.3.99.28, 1.3.99.31). Catalysed by phytoene desaturase: LJ00_11670.
(12) all-trans-Neurosporene <=> Lycopene. all-trans-Neurosporene + Reduced acceptor + Oxygen <=> Lycopene + Acceptor + 2 H2O (R04800, EC 1.3.99.26, 1.3.99.31). Catalysed by phytoene desaturase: LJ00_11670.

## Purine degradation, xanthine => urea (module M00546, complete in this genome)
(1) Xanthine <=> Urate. Xanthine + NAD+ + H2O <=> Urate + NADH + H+ (R02103, EC 1.17.1.4). Catalysed by xanthine dehydrogenase YagR molybdenum-binding subunit: LJ00_03395, LJ00_04325; xanthine dehydrogenase YagS FAD-binding subunit: LJ00_03400, LJ00_04330; xanthine dehydrogenase YagT iron-sulfur-binding subunit: LJ00_03405, LJ00_04335.
(2) Urate <=> 5-Hydroxyisourate. Urate + Oxygen + H2O <=> 5-Hydroxyisourate + Hydrogen peroxide (R02106, EC 1.7.3.3). Catalysed by urate oxidase: LJ00_06455.
(3) 5-Hydroxyisourate <=> 5-Hydroxy-2-oxo-4-ureido-2,5-dihydro-1H-imidazole-5-carboxylate. 5-Hydroxyisourate + H2O <=> 5-Hydroxy-2-oxo-4-ureido-2,5-dihydro-1H-imidazole-5-carboxylate (R06601, EC 3.5.2.17). Catalysed by 5-hydroxyisourate hydrolase: LJ00_06450.
(4) 5-Hydroxy-2-oxo-4-ureido-2,5-dihydro-1H-imidazole-5-carboxylate <=> (S)-Allantoin. 5-Hydroxy-2-oxo-4-ureido-2,5-dihydro-1H-imidazole-5-carboxylate <=> (S)-Allantoin + CO2 (R06604, EC 4.1.1.97). Catalysed by 2-oxo-4-hydroxy-4-carboxy-5-ureidoimidazoline decarboxylase: LJ00_06445, LJ00_30240.
(5) (S)-Allantoin <=> Allantoate. (S)-Allantoin + H2O <=> Allantoate (R02425, EC 3.5.2.5). Catalysed by allantoinase: LJ00_28325.
(6) Allantoate <=> Urea. Allantoate + H2O <=> (S)-Ureidoglycolate + Urea (R02422, EC 3.5.3.4). Catalysed by allantoicase: LJ00_28320.

## Adenine ribonucleotide degradation, AMP => Urate (module M00958, complete in this genome)
(1) AMP <=> IMP. Reaction R00181. No gene is listed for this step.
(2) IMP <=> Inosine. IMP + H2O <=> Inosine + Orthophosphate (R01126, EC 3.1.3.5). Catalysed by 5'-nucleotidase: LJ00_12195; 5'/3'-nucleotidase: LJ00_33700.
(3) From the substrate of step 1: AMP <=> Adenosine. AMP + H2O <=> Adenosine + Orthophosphate (R00183, EC 3.1.3.5). Catalysed by 5'-nucleotidase: LJ00_12195; 5'/3'-nucleotidase: LJ00_33700.
(4) Adenosine <=> Inosine. Adenosine + H2O <=> Inosine + Ammonia (R01560, EC 3.5.4.4). Catalysed by adenosine deaminase: LJ00_08370; purine-nucleoside/S-methyl-5'-thioadenosine phosphorylase / adenosine deaminase: LJ00_20930.
(5) Inosine <=> Hypoxanthine. Inosine + Orthophosphate <=> Hypoxanthine + alpha-D-Ribose 1-phosphate (R01863, EC 2.4.2.1). Catalysed by purine-nucleoside phosphorylase: LJ00_08495; purine-nucleoside/S-methyl-5'-thioadenosine phosphorylase / adenosine deaminase: LJ00_20930.
(6) Hypoxanthine <=> Xanthine. Hypoxanthine + NAD+ + H2O <=> Xanthine + NADH + H+ (R01768, EC 1.17.1.4). Catalysed by xanthine dehydrogenase YagR molybdenum-binding subunit: LJ00_03395, LJ00_04325; xanthine dehydrogenase YagS FAD-binding subunit: LJ00_03400, LJ00_04330; xanthine dehydrogenase YagT iron-sulfur-binding subunit: LJ00_03405, LJ00_04335.
(7) Xanthine <=> Urate. Reaction R02103 (LJ00_03395, LJ00_04325, LJ00_03400, LJ00_04330, LJ00_03405, LJ00_04335), as in step 1 of module M00546.

## Ornithine-ammonia cycle (module M00978, complete in this genome)
(1) Ammonia <=> L-Glutamine. ATP + L-Glutamate + Ammonia <=> ADP + Orthophosphate + L-Glutamine (R00253, EC 6.3.1.2). Catalysed by glutamine synthetase: LJ00_05550, LJ00_12915, LJ00_17725, LJ00_19015, LJ00_21265, LJ00_21285, LJ00_26560, LJ00_30955, LJ00_33080.
(2) L-Glutamine <=> Carbamoyl phosphate. 2 ATP + L-Glutamine + HCO3- + H2O <=> 2 ADP + Orthophosphate + L-Glutamate + Carbamoyl phosphate (R00575, EC 6.3.5.5). Catalysed by carbamoyl-phosphate synthase large subunit: carB (LJ00_15165); carbamoyl-phosphate synthase small subunit: LJ00_15160.
(3) Carbamoyl phosphate <=> L-Citrulline. Carbamoyl phosphate + L-Ornithine <=> Orthophosphate + L-Citrulline (R01398, EC 2.1.3.3). Catalysed by ornithine carbamoyltransferase: LJ00_18740.
(4) L-Citrulline <=> N-(L-Arginino)succinate. ATP + L-Citrulline + L-Aspartate <=> AMP + Diphosphate + N-(L-Arginino)succinate (R01954, EC 6.3.4.5). Catalysed by argininosuccinate synthase: LJ00_18730.
(5) N-(L-Arginino)succinate <=> L-Arginine. N-(L-Arginino)succinate <=> Fumarate + L-Arginine (R01086, EC 4.3.2.1). Catalysed by argininosuccinate lyase: LJ00_18725.
(6) L-Arginine <=> CO2 + Ammonia. L-Arginine + 2 H2O <=> L-Ornithine + CO2 + 2 Ammonia (R13308, EC 3.5.3.27). Catalysed by arginine dihydrolase: LJ00_07050.

## Mycolic acid biosynthesis, meromycolic acid + alpha-carboxyacyl-CoA + trehalose => TMM => TDM/mAGP/GMM (module M00887, complete in this genome)
(1) Very-long-chain acyl-CoA <=> Very-long-chain alpha-carboxyacyl-CoA. ATP + Very-long-chain acyl-CoA + HCO3- <=> ADP + Orthophosphate + Very-long-chain alpha-carboxyacyl-CoA (R13256, EC 6.4.1.-). Catalysed by acetyl-CoA/propionyl-CoA/long-chain acyl-CoA carboxylase, biotin carboxylase, biotin carboxyl carrier protein: LJ00_09010; long-chain acyl-CoA carboxylase carboxyl transferase subunit: LJ00_31590; propionyl-CoA/long-chain acyl-CoA carboxylase carboxyl transferase subunit: LJ00_09040; acyl-CoA carboxylase epsilon subunit: LJ00_09035.
(2) New starting compound: Meromycolic acid <=> Meromycoloyl-[acp Pks13]. ATP + Meromycolic acid + Acyl-carrier protein <=> AMP + Diphosphate + Meromycoloyl-[acp Pks13] (R13274, EC 6.2.1.-). Catalysed by fatty acyl-AMP ligase FadD32: LJ00_31600.
(3) Meromycoloyl-[acp Pks13] + Very-long-chain alpha-carboxyacyl-CoA + alpha,alpha-Trehalose <=> Trehalose mycolic-beta-ketoester. Meromycoloyl-[acp] + Very-long-chain alpha-carboxyacyl-CoA + alpha,alpha-Trehalose <=> Trehalose mycolic-beta-ketoester + CoA + CO2 + Acyl-carrier protein (R13275). Catalysed by polyketide synthase 13: LJ00_31595.
(4) Trehalose mycolic-beta-ketoester <=> Trehalose monomycolate. Trehalose monomycolate + NADP+ <=> Trehalose mycolic-beta-ketoester + NADPH + H+ (R13276). Catalysed by mycolic acid reductase: LJ00_23355.
(5) Trehalose monomycolate <=> Trehalose dimycolate. 2 Trehalose monomycolate <=> alpha,alpha-Trehalose + Trehalose dimycolate (R13277, EC 2.3.1.122). Catalysed by diacylglycerol O-acyltransferase / trehalose O-mycolyltransferase / mycolyltransferase Ag85: LJ00_10360, LJ00_17815, LJ00_31625, LJ00_31630, LJ00_32535.
(6) From the product of step 4: Trehalose monomycolate <=> mAGP. Trehalose monomycolate + AGP <=> alpha,alpha-Trehalose + mAGP (R13278, EC 2.3.1.-). Catalysed by diacylglycerol O-acyltransferase / trehalose O-mycolyltransferase / mycolyltransferase Ag85: LJ00_10360, LJ00_17815, LJ00_31625, LJ00_31630, LJ00_32535.
(7) From the product of step 4: Trehalose monomycolate + D-Glucose <=> Glucose monomycolate. Trehalose monomycolate + D-Glucose <=> alpha,alpha-Trehalose + Glucose monomycolate (R13280, EC 2.3.1.-). Catalysed by diacylglycerol O-acyltransferase / trehalose O-mycolyltransferase / mycolyltransferase Ag85: LJ00_10360, LJ00_17815, LJ00_31625, LJ00_31630, LJ00_32535.

## Guanine ribonucleotide biosynthesis, IMP => GDP,GTP (module M00050, complete in this genome)
(1) IMP <=> Xanthosine 5'-phosphate. IMP + NAD+ + H2O <=> Xanthosine 5'-phosphate + NADH + H+ (R01130, EC 1.1.1.205). Catalysed by IMP dehydrogenase: LJ00_08000, LJ00_08005.
(2) Xanthosine 5'-phosphate <=> GMP. ATP + Xanthosine 5'-phosphate + Ammonia <=> AMP + Diphosphate + GMP (R01230, EC 6.3.5.2). Catalysed by GMP synthase (glutamine-hydrolysing): LJ00_08040. Alternatively: ATP + Xanthosine 5'-phosphate + L-Glutamine + H2O <=> AMP + Diphosphate + GMP + L-Glutamate (R01231, EC 6.3.5.2). Catalysed by GMP synthase (glutamine-hydrolysing): LJ00_08040.
(3) GMP <=> GDP. ATP + GMP <=> ADP + GDP (R00332, EC 2.7.4.8). Catalysed by guanylate kinase: LJ00_15180.
(4) GDP <=> GTP. ATP + GDP <=> ADP + GTP (R00330, EC 2.7.4.6). Catalysed by nucleoside-diphosphate kinase: LJ00_22885.

## Pyrimidine ribonucleotide biosynthesis, UMP => UDP/UTP,CDP/CTP (module M00052, complete in this genome)
(1) UMP <=> UDP. ATP + UMP <=> ADP + UDP (R00158, EC 2.7.4.22). Catalysed by uridylate kinase: pyrH (LJ00_12645).
(2) UDP <=> UTP. ATP + UDP <=> ADP + UTP (R00156, EC 2.7.4.6). Catalysed by nucleoside-diphosphate kinase: LJ00_22885.
(3) UTP <=> CTP. ATP + UTP + Ammonia <=> ADP + Orthophosphate + CTP (R00571, EC 6.3.4.2). Catalysed by CTP synthase: LJ00_18610. Alternatively: ATP + UTP + L-Glutamine + H2O <=> ADP + Orthophosphate + CTP + L-Glutamate (R00573, EC 6.3.4.2). Catalysed by CTP synthase: LJ00_18610.
(4) CTP <=> CDP. ATP + CDP <=> ADP + CTP (R00570, EC 2.7.4.6). Catalysed by nucleoside-diphosphate kinase: LJ00_22885.

## Ectoine biosynthesis, aspartate => ectoine (module M00033, complete in this genome)
(1) L-Aspartate <=> 4-Phospho-L-aspartate. Reaction R00480 (LJ00_30940), as in step 1 of module M00016.
(2) 4-Phospho-L-aspartate <=> L-Aspartate 4-semialdehyde. Reaction R02291 (LJ00_30935), as in step 2 of module M00016.
(3) L-Aspartate 4-semialdehyde <=> L-2,4-Diaminobutanoate. L-Glutamate + L-Aspartate 4-semialdehyde <=> 2-Oxoglutarate + L-2,4-Diaminobutanoate (R06977, EC 2.6.1.76). Catalysed by diaminobutyrate-2-oxoglutarate transaminase: LJ00_19375.
(4) L-2,4-Diaminobutanoate <=> N(gamma)-Acetyldiaminobutyrate. L-2,4-Diaminobutanoate + Acetyl-CoA <=> N(gamma)-Acetyldiaminobutyrate + CoA (R06978, EC 2.3.1.178). Catalysed by L-2,4-diaminobutyric acid acetyltransferase: LJ00_19380.
(5) N(gamma)-Acetyldiaminobutyrate <=> Ectoine. N(gamma)-Acetyldiaminobutyrate <=> H2O + Ectoine (R06979, EC 4.2.1.108). Catalysed by L-ectoine synthase: ectC (LJ00_19370).

## NAD biosynthesis, aspartate => quinolinate => NAD (module M00115, complete in this genome)
(1) L-Aspartate <=> Iminoaspartate. L-Aspartate + Oxygen <=> Iminoaspartate + Hydrogen peroxide (R00481, EC 1.4.3.16). Catalysed by L-aspartate oxidase: LJ00_15910.
(2) Iminoaspartate <=> Quinolinate. Quinolinate + 2 H2O + Orthophosphate <=> Iminoaspartate + Glycerone phosphate (R04292, EC 2.5.1.72). Catalysed by quinolinate synthase: LJ00_15905.
(3) Quinolinate <=> Nicotinate D-ribonucleotide. Nicotinate D-ribonucleotide + Diphosphate + CO2 <=> Quinolinate + 5-Phospho-alpha-D-ribose 1-diphosphate (R03348, EC 2.4.2.19). Catalysed by nicotinate-nucleotide pyrophosphorylase (carboxylating): LJ00_15915.
(4) Nicotinate D-ribonucleotide <=> Deamino-NAD+. ATP + Nicotinate D-ribonucleotide <=> Diphosphate + Deamino-NAD+ (R03005, EC 2.7.7.18). Catalysed by nicotinate-nucleotide adenylyltransferase: LJ00_22670.
(5) Deamino-NAD+ <=> NAD+. ATP + Deamino-NAD+ + L-Glutamine + H2O <=> AMP + Diphosphate + NAD+ + L-Glutamate (R00257, EC 6.3.5.1). Catalysed by NAD+ synthase (glutamine-hydrolysing): nadE (LJ00_22835).

## Pantothenate biosynthesis, valine/L-aspartate => pantothenate (module M00119, complete in this genome)
(1) L-Valine <=> 3-Methyl-2-oxobutanoic acid. Reaction R01214 (LJ00_21200), as in step 5 of module M00019.
(2) 3-Methyl-2-oxobutanoic acid <=> 2-Dehydropantoate. 5,10-Methylenetetrahydrofolate + 3-Methyl-2-oxobutanoic acid + H2O <=> Tetrahydrofolate + 2-Dehydropantoate (R01226, EC 2.1.2.11). Catalysed by 3-methyl-2-oxobutanoate hydroxymethyltransferase: LJ00_21305.
(3) 2-Dehydropantoate <=> (R)-Pantoate. (R)-Pantoate + NADP+ <=> 2-Dehydropantoate + NADPH + H+ (R02472, EC 1.1.1.169). Catalysed by 2-dehydropantoate 2-reductase: LJ00_00770, LJ00_14525, LJ00_31505.
(4) New starting compound: L-Aspartate <=> beta-Alanine. L-Aspartate <=> beta-Alanine + CO2 (R00489, EC 4.1.1.11, 4.1.1.15). Catalysed by aspartate 1-decarboxylase: LJ00_00105; glutamate decarboxylase: LJ00_07860.
(5) (R)-Pantoate + beta-Alanine <=> Pantothenate. ATP + (R)-Pantoate + beta-Alanine <=> AMP + Diphosphate + Pantothenate (R02473, EC 6.3.2.1). Catalysed by pantoate--beta-alanine ligase: LJ00_30150.

## Coenzyme A biosynthesis, pantothenate => CoA (module M00120, complete in this genome)
(1) Pantothenate <=> D-4'-Phosphopantothenate. ATP + Pantothenate <=> ADP + D-4'-Phosphopantothenate (R03018, EC 2.7.1.33). Catalysed by type I pantothenate kinase: LJ00_25970; type III pantothenate kinase: LJ00_30145.
(2) D-4'-Phosphopantothenate <=> (R)-4'-Phosphopantothenoyl-L-cysteine. CTP + D-4'-Phosphopantothenate + L-Cysteine <=> CMP + Diphosphate + (R)-4'-Phosphopantothenoyl-L-cysteine (R04231, EC 6.3.2.5). Catalysed by phosphopantothenoylcysteine decarboxylase / phosphopantothenate---cysteine ligase: LJ00_15195.
(3) (R)-4'-Phosphopantothenoyl-L-cysteine <=> Pantetheine 4'-phosphate. (R)-4'-Phosphopantothenoyl-L-cysteine <=> Pantetheine 4'-phosphate + CO2 (R03269, EC 4.1.1.36). Catalysed by phosphopantothenoylcysteine decarboxylase / phosphopantothenate---cysteine ligase: LJ00_15195.
(4) Pantetheine 4'-phosphate <=> Dephospho-CoA. ATP + Pantetheine 4'-phosphate <=> Diphosphate + Dephospho-CoA (R03035, EC 2.7.7.3). Catalysed by pantetheine-phosphate adenylyltransferase: LJ00_12005.
(5) Dephospho-CoA <=> CoA. ATP + Dephospho-CoA <=> ADP + CoA (R00130, EC 2.7.1.24). Catalysed by dephospho-CoA kinase: coaE (LJ00_19035).

## Biotin biosynthesis, pimeloyl-ACP/CoA => biotin (module M00123, complete in this genome)
(1) Pimeloyl-[acyl-carrier protein] <=> 8-Amino-7-oxononanoate. Pimeloyl-[acyl-carrier protein] + L-Alanine <=> 8-Amino-7-oxononanoate + Acyl-carrier protein + CO2 (R10124, EC 2.3.1.47). Catalysed by 8-amino-7-oxononanoate synthase: LJ00_15855.
(2) New starting compound: Pimeloyl-CoA <=> 8-Amino-7-oxononanoate. Pimeloyl-CoA + L-Alanine <=> 8-Amino-7-oxononanoate + CoA + CO2 (R03210, EC 2.3.1.47). Catalysed by 8-amino-7-oxononanoate synthase: LJ00_15855.
(3) 8-Amino-7-oxononanoate <=> 7,8-Diaminononanoate. S-Adenosyl-L-methionine + 8-Amino-7-oxononanoate <=> S-Adenosyl-4-methylthio-2-oxobutanoate + 7,8-Diaminononanoate (R03231, EC 2.6.1.62). Catalysed by adenosylmethionine---8-amino-7-oxononanoate aminotransferase: LJ00_15850.
(4) 7,8-Diaminononanoate <=> Dethiobiotin. ATP + 7,8-Diaminononanoate + CO2 <=> ADP + Orthophosphate + Dethiobiotin (R03182, EC 6.3.3.3). Catalysed by dethiobiotin synthetase: LJ00_15860.
(5) Dethiobiotin <=> Biotin. Dethiobiotin + Sulfur donor + 2 S-Adenosyl-L-methionine + 2 e- + 2 H+ <=> Biotin + 2 L-Methionine + 2 5'-Deoxyadenosine (R01078, EC 2.8.1.6). Catalysed by biotin synthase: LJ00_15880.

## Assimilatory sulfate reduction, sulfate => H2S (module M00176, complete in this genome)
(1) Sulfate <=> Adenylyl sulfate. ATP + Sulfate <=> Diphosphate + Adenylyl sulfate (R00529, EC 2.7.7.4). Catalysed by bifunctional enzyme CysN/CysC: LJ00_24620; sulfate adenylyltransferase subunit 2: LJ00_24625.
(2) Adenylyl sulfate <=> 3'-Phosphoadenylyl sulfate. ATP + Adenylyl sulfate <=> ADP + 3'-Phosphoadenylyl sulfate (R00509, EC 2.7.1.25). Catalysed by bifunctional enzyme CysN/CysC: LJ00_24620.
(3) 3'-Phosphoadenylyl sulfate <=> Sulfite. Thioredoxin + 3'-Phosphoadenylyl sulfate <=> Thioredoxin disulfide + Sulfite + Adenosine 3',5'-bisphosphate (R02021, EC 1.8.4.8). Catalysed by phosphoadenosine phosphosulfate reductase: LJ00_22400.
(4) Sulfite <=> Hydrogen sulfide. Hydrogen sulfide + 3 NADP+ + 3 H2O <=> Sulfite + 3 NADPH + 3 H+ (R00858, EC 1.8.1.2). Catalysed by sulfite reductase (NADPH) flavoprotein alpha-component: LJ00_20855. Alternatively: Hydrogen sulfide + 6 Oxidized ferredoxin + 3 H2O <=> Sulfite + 6 Reduced ferredoxin + 6 H+ (R00859, EC 1.8.7.1). Catalysed by sulfite reductase (ferredoxin): LJ00_22395.

## Galactonate degradation, De Ley-Doudoroff pathway, galactonate => glycerate-3P (module M00552, complete in this genome)
(1) D-Galactonate <=> 2-Dehydro-3-deoxy-D-galactonate. D-Galactonate <=> 2-Dehydro-3-deoxy-D-galactonate + H2O (R03033, EC 4.2.1.6). Catalysed by galactonate dehydratase: LJ00_30540.
(2) 2-Dehydro-3-deoxy-D-galactonate <=> 2-Dehydro-3-deoxy-6-phospho-D-galactonate. ATP + 2-Dehydro-3-deoxy-D-galactonate <=> ADP + 2-Dehydro-3-deoxy-6-phospho-D-galactonate (R03387, EC 2.7.1.58). Catalysed by 2-dehydro-3-deoxygalactonokinase: LJ00_30530.
(3) 2-Dehydro-3-deoxy-6-phospho-D-galactonate <=> D-Glyceraldehyde 3-phosphate. 2-Dehydro-3-deoxy-6-phospho-D-galactonate <=> Pyruvate + D-Glyceraldehyde 3-phosphate (R01064, EC 4.1.2.21). Catalysed by 2-dehydro-3-deoxyphosphogalactonate aldolase: LJ00_30535.
(4) D-Glyceraldehyde 3-phosphate <=> 3-Phospho-D-glyceroyl phosphate. Reaction R01061 (LJ00_15345), as in step 6 of module M00001.
(5) 3-Phospho-D-glyceroyl phosphate <=> 3-Phospho-D-glycerate. Reaction R01512 (pgk), as in step 7 of module M00001.

## Fatty acid biosynthesis, initiation (module M00082, complete in this genome)
(1) Acetyl-CoA <=> Malonyl-CoA. ATP + Acetyl-CoA + HCO3- <=> ADP + Orthophosphate + Malonyl-CoA (R00742, EC 6.4.1.2). Catalysed by acetyl-CoA carboxylase biotin carboxyl carrier protein: LJ00_09570; acetyl-CoA/propionyl-CoA/long-chain acyl-CoA carboxylase, biotin carboxylase, biotin carboxyl carrier protein: LJ00_09010; acetyl-CoA/propionyl-CoA carboxylase carboxyl transferase subunit: LJ00_21455.
(2) Malonyl-CoA <=> Malonyl-[acyl-carrier protein]. Malonyl-CoA + Acyl-carrier protein <=> CoA + Malonyl-[acyl-carrier protein] (R01626, EC 2.3.1.39, 2.3.1.-). Catalysed by [acyl-carrier-protein] S-malonyltransferase: LJ00_06790, LJ00_21435; fatty acid synthase, bacteria type: LJ00_23535.
(3) From the substrate of step 1: Acetyl-CoA <=> Acetyl-[acyl-carrier protein]. Acetyl-CoA + Acyl-carrier protein <=> CoA + Acetyl-[acyl-carrier protein] (R01624, EC 2.3.1.-). Catalysed by fatty acid synthase, bacteria type: LJ00_23535.
(4) Acetyl-[acyl-carrier protein] + Malonyl-[acyl-carrier protein] <=> Acetoacetyl-[acp]. Reaction R04355 (LJ00_23535), as in step 1 of module M00083.
Alternative to steps 3-4: Acetyl-CoA + Malonyl-[acyl-carrier protein] <=> Acetoacetyl-[acp]. Acetyl-CoA + Malonyl-[acyl-carrier protein] <=> Acetoacetyl-[acp] + CoA + CO2 (R10707, EC 2.3.1.180). Catalysed by 3-oxoacyl-[acyl-carrier-protein] synthase III: LJ00_07445, LJ00_19640, LJ00_19645.

## Ergothioneine biosynthesis, bacteria, histidine => ergothioneine (module M01062, complete in this genome)
(1) L-Glutamate + L-Cysteine <=> gamma-L-Glutamyl-L-cysteine. ATP + L-Glutamate + L-Cysteine <=> ADP + Orthophosphate + gamma-L-Glutamyl-L-cysteine (R00894, EC 6.3.2.2). Catalysed by glutamate---cysteine ligase: LJ00_30905; glutamate---cysteine ligase / carboxylate-amine ligase: LJ00_04160, LJ00_16530, LJ00_27645.
(2) New starting compound: L-Histidine <=> Hercynine. L-Histidine + 3 S-Adenosyl-L-methionine + H+ <=> Hercynine + 3 S-Adenosyl-L-homocysteine (R01169, EC 2.1.1.44). Catalysed by L-histidine Nalpha-methyltransferase: LJ00_30890.
(3) gamma-L-Glutamyl-L-cysteine + Hercynine <=> gamma-L-Glutamyl-S-(hercyn-2-yl)-L-cysteine S-oxide. Hercynine + gamma-L-Glutamyl-L-cysteine + Oxygen <=> gamma-L-Glutamyl-S-(hercyn-2-yl)-L-cysteine S-oxide + H2O (R11013, EC 1.14.99.50). Catalysed by gamma-glutamyl hercynylcysteine S-oxide synthase: LJ00_30900.
(4) gamma-L-Glutamyl-S-(hercyn-2-yl)-L-cysteine S-oxide <=> S-(Hercyn-2-yl)-L-cysteine S-oxide. gamma-L-Glutamyl-S-(hercyn-2-yl)-L-cysteine S-oxide + H2O <=> S-(Hercyn-2-yl)-L-cysteine S-oxide + L-Glutamate (R11021, EC 3.5.1.118). Catalysed by gamma-glutamyl hercynylcysteine S-oxide hydrolase: LJ00_30895.
(5) S-(Hercyn-2-yl)-L-cysteine S-oxide <=> Ergothioneine. S-(Hercyn-2-yl)-L-cysteine S-oxide + Reduced acceptor <=> Ergothioneine + Pyruvate + Ammonia + Acceptor (R11023, EC 4.4.1.36). Catalysed by hercynylcysteine S-oxide lyase: LJ00_30885.

## Galactofuranan biosynthesis, decaprenyl phosphate + UDP-GlcNAc (+ dTDP-Rha/UDP-Galf) => GL-5 (module M00888, complete in this genome)
(1) Decaprenol phosphate + UDP-N-acetyl-D-glucosamine <=> GlcNAc-pyrophosphoryldecaprenol. UDP-N-acetyl-D-glucosamine + Decaprenol phosphate <=> UMP + GlcNAc-pyrophosphoryldecaprenol (R12075, EC 2.7.8.35). Catalysed by UDP-GlcNAc:undecaprenyl-phosphate/decaprenyl-phosphate GlcNAc-1-phosphate transferase: LJ00_24460.
(2) GlcNAc-pyrophosphoryldecaprenol + dTDP-L-rhamnose <=> Rhamnosyl-N-acetyl-glucosaminyl-decaprenyl diphosphate. dTDP-L-rhamnose + GlcNAc-pyrophosphoryldecaprenol <=> dTDP + Rhamnosyl-N-acetyl-glucosaminyl-decaprenyl diphosphate (R12077, EC 2.4.1.289). Catalysed by N-acetylglucosaminyl-diphospho-decaprenol L-rhamnosyltransferase: LJ00_09105.
(3) Rhamnosyl-N-acetyl-glucosaminyl-decaprenyl diphosphate + UDP-alpha-D-galactofuranose <=> Glycolipid 3. UDP-alpha-D-galactofuranose + Rhamnosyl-N-acetyl-glucosaminyl-decaprenyl diphosphate <=> UDP + Glycolipid 3 (R12078, EC 2.4.1.287). Catalysed by rhamnopyranosyl-N-acetylglucosaminyl-diphospho-decaprenol beta-1,3/1,4-galactofuranosyltransferase: LJ00_31470.
(4) Glycolipid 3 <=> Glycolipid 4. UDP-alpha-D-galactofuranose + Glycolipid 3 <=> UDP + Glycolipid 4 (R12079, EC 2.4.1.287). Catalysed by rhamnopyranosyl-N-acetylglucosaminyl-diphospho-decaprenol beta-1,3/1,4-galactofuranosyltransferase: LJ00_31470.
(5) Glycolipid 4 <=> Glycolipid 5. UDP-alpha-D-galactofuranose + Glycolipid 4 <=> UDP + Glycolipid 5 (R12080, EC 2.4.1.288). Catalysed by galactofuranosylgalactofuranosylrhamnosyl-N-acetylglucosaminyl-diphospho-decaprenol beta-1,5/1,6-galactofuranosyltransferase: LJ00_31650.

## GABA (gamma-Aminobutyrate) shunt (module M00027, complete in this genome)
(1) L-Glutamate <=> 4-Aminobutanoate. L-Glutamate <=> 4-Aminobutanoate + CO2 (R00261, EC 4.1.1.15). Catalysed by glutamate decarboxylase: LJ00_07860.
(2) 4-Aminobutanoate <=> Succinate semialdehyde. 4-Aminobutanoate + 2-Oxoglutarate <=> Succinate semialdehyde + L-Glutamate (R01648, EC 2.6.1.19). Catalysed by 4-aminobutyrate aminotransferase: LJ00_12380; 4-aminobutyrate aminotransferase / (S)-3-amino-2-methylpropionate transaminase / 5-aminovalerate transaminase: LJ00_02885, LJ00_14725, LJ00_33040.
(3) Succinate semialdehyde <=> Succinate. Succinate semialdehyde + NAD+ + H2O <=> Succinate + NADH + H+ (R00713, EC 1.2.1.16). Catalysed by succinate-semialdehyde dehydrogenase / glutarate-semialdehyde dehydrogenase: LJ00_02890, LJ00_12385, LJ00_14965, LJ00_16415, LJ00_27380, LJ00_29235, LJ00_31900, LJ00_33120. Alternatively: Succinate semialdehyde + NADP+ + H2O <=> Succinate + NADPH + H+ (R00714, EC 1.2.1.16, 1.2.1.79). Catalysed by succinate-semialdehyde dehydrogenase / glutarate-semialdehyde dehydrogenase: LJ00_02890, LJ00_12385, LJ00_14965, LJ00_16415, LJ00_27380, LJ00_29235, LJ00_31900, LJ00_33120.

## Adenine ribonucleotide biosynthesis, IMP => ADP,ATP (module M00049, complete in this genome)
(1) IMP <=> N6-(1,2-Dicarboxyethyl)-AMP. GTP + IMP + L-Aspartate <=> GDP + Orthophosphate + N6-(1,2-Dicarboxyethyl)-AMP (R01135, EC 6.3.4.4). Catalysed by adenylosuccinate synthase: LJ00_03770.
(2) N6-(1,2-Dicarboxyethyl)-AMP <=> AMP. N6-(1,2-Dicarboxyethyl)-AMP <=> Fumarate + AMP (R01083, EC 4.3.2.2). Catalysed by adenylosuccinate lyase: LJ00_28915.
(3) AMP <=> ADP. ATP + AMP <=> 2 ADP (R00127, EC 2.7.4.3). Catalysed by adenylate kinase: LJ00_07415.
(4) ADP <=> ATP. ATP + NDP <=> ADP + Nucleoside triphosphate (R00331, EC 2.7.4.6). Catalysed by nucleoside-diphosphate kinase: LJ00_22885.

## Entner-Doudoroff pathway, glucose-6P => glyceraldehyde-3P + pyruvate (module M00008, complete in this genome)
(1) beta-D-Glucose 6-phosphate <=> D-Glucono-1,5-lactone 6-phosphate. Reaction R02736 (LJ00_01575, LJ00_15425), as in step 1 of module M00004.
(2) D-Glucono-1,5-lactone 6-phosphate <=> 6-Phospho-D-gluconate. Reaction R02035 (LJ00_15415), as in step 2 of module M00004.
(3) 6-Phospho-D-gluconate <=> 2-Dehydro-3-deoxy-6-phospho-D-gluconate. 6-Phospho-D-gluconate <=> 2-Dehydro-3-deoxy-6-phospho-D-gluconate + H2O (R02036, EC 4.2.1.12). Catalysed by phosphogluconate dehydratase: LJ00_01570.
